EMBL GEMs Variovorax paradoxus 110B: Purine and Pyrimidine Biosynthesis
Organism: Variovorax paradoxus 110B
26 reactions and 28 genes.
The model file names no subsystems; reactions are grouped by the subsystem or pathway that their identifiers have in BiGG, VMH, KEGG or MetaCyc, so a group may be only a fragment of its pathway.

reaction | equation | compartment | EC | gene rule | PMID
Phosphoribosylaminoimidazole carboxylase (mutase rxn) | 5-amino-1-(5-phospho-D-ribosyl)imidazole-4-carboxylate <=> 5-phosphoribosyl-5-carboxyaminoimidazole | cytosol | 5.4.99.18 | purE | -
Aspartate carbamoyltransferase | L-Aspartate + Carbamoyl phosphate => N-Carbamoyl-L-aspartate + H+ + Phosphate | cytosol | 2.1.3.2 | FHY06_RS05720 or FHY06_RS28195 | -
Dihydroorotase | (S)-Dihydroorotate + H2O <=> N-Carbamoyl-L-aspartate + H+ | cytosol | 3.5.2.3 | WP_019654704.1 or WP_019656264.1 or WP_019658377.1 | -
CTP synthase (glutamine) | ATP + L-Glutamine + H2O + UTP => ADP + CTP + L-Glutamate + 2 H+ + Phosphate | cytosol | 6.3.4.2 | WP_019655975.1 | -
Dihydoorotic acid dehydrogenase (quinone8) | (S)-Dihydroorotate + Ubiquinone-8 => Orotate + Ubiquinol-8 | cytosol | - | WP_019653151.1 | -
Orotate phosphoribosyltransferase | Orotidine 5'-phosphate + Diphosphate <=> Orotate + 5-Phospho-alpha-D-ribose 1-diphosphate | cytosol | 2.4.2.10 | pyrE | -
Glutamine phosphoribosyldiphosphate amidotransferase | L-Glutamine + H2O + 5-Phospho-alpha-D-ribose 1-diphosphate => L-Glutamate + Diphosphate + 5-Phospho-beta-D-ribosylamine | cytosol | 2.4.2.14 | purF | -
Phosphoribosylglycinamide synthase | ATP + Glycine + 5-Phospho-beta-D-ribosylamine <=> ADP + N1-(5-Phospho-D-ribosyl)glycinamide + H+ + Phosphate | cytosol | 6.3.4.13 | purD | -
Phosphoribosylglycinamide formyltransferase | 10-Formyltetrahydrofolate + N1-(5-Phospho-D-ribosyl)glycinamide <=> N2-Formyl-N1-(5-phospho-D-ribosyl)glycinamide + H+ + 5,6,7,8-Tetrahydrofolate | cytosol | 2.1.2.2 | WP_019654276.1 | -
Phosphoribosylformylglycinamidine synthase | ATP + N2-Formyl-N1-(5-phospho-D-ribosyl)glycinamide + L-Glutamine + H2O => ADP + 2-(Formamido)-N1-(5-phospho-D-ribosyl)acetamidine + L-Glutamate + H+ + Phosphate | cytosol | 6.3.5.3 | WP_038113786.1 | -
Phosphoribosylaminoimidazole synthase | ATP + 2-(Formamido)-N1-(5-phospho-D-ribosyl)acetamidine => ADP + 5-amino-1-(5-phospho-D-ribosyl)imidazole + 2 H+ + Phosphate | cytosol | 6.3.3.1 | WP_019654636.1 | -
Phosphoribosylaminoimidazole carboxylase | 5-amino-1-(5-phospho-D-ribosyl)imidazole + ATP + Bicarbonate => 5-phosphoribosyl-5-carboxyaminoimidazole + ADP + H+ + Phosphate | cytosol | 6.3.4.18 | WP_019653925.1 | -
Phosphoribosylaminoimidazolecarboxamide formyltransferase | 10-Formyltetrahydrofolate + 5-Amino-1-(5-Phospho-D-ribosyl)imidazole-4-carboxamide <=> 5-Formamido-1-(5-phospho-D-ribosyl)imidazole-4-carboxamide + 5,6,7,8-Tetrahydrofolate | cytosol | 2.1.2.3 | purH | -
IMP cyclohydrolase | H2O + IMP <=> 5-Formamido-1-(5-phospho-D-ribosyl)imidazole-4-carboxamide | cytosol | 3.5.4.10 | purH | -
GAR transformylase-T | ATP + Formate + N1-(5-Phospho-D-ribosyl)glycinamide => ADP + N2-Formyl-N1-(5-phospho-D-ribosyl)glycinamide + H+ + Phosphate | cytosol | 2.1.2.- | WP_019657790.1 | -
Dihydroorotic acid (menaquinone-8) | (S)-Dihydroorotate + Menaquinone 8 => Menaquinol 8 + Orotate | cytosol | - | WP_019653151.1 | -
Dihydoorotic acid dehydrogenase  irreversible | (S)-Dihydroorotate + O2 => Hydrogen peroxide + Orotate | cytosol | 1.3.99.11 | WP_019653151.1 | -
Orotidine-5'-phosphate decarboxylase | H+ + Orotidine 5'-phosphate => CO2 + UMP | cytosol | 4.1.1.23 | pyrF | -
Phosphoribosylaminoimidazolesuccinocarboxamide synthase | 5-amino-1-(5-phospho-D-ribosyl)imidazole-4-carboxylate + L-Aspartate + ATP => (S)-2-[5-Amino-1-(5-phospho-D-ribosyl)imidazole-4-carboxamido]succinate + ADP + H+ + Phosphate | cytosol | 6.3.2.6 | WP_019653920.1 | -
Adenylosuccinate lyase | (S)-2-[5-Amino-1-(5-phospho-D-ribosyl)imidazole-4-carboxamido]succinate <=> 5-Amino-1-(5-Phospho-D-ribosyl)imidazole-4-carboxamide + Fumarate | cytosol | 4.3.2.2 | WP_019653848.1 | -
Adenylsuccinate lyase | N6-(1,2-Dicarboxyethyl)-AMP <=> AMP + Fumarate | cytosol | 4.3.2.2 | WP_019653848.1 | -
Adenylosuccinate synthase | L-Aspartate + GTP + IMP => N6-(1,2-Dicarboxyethyl)-AMP + GDP + 2 H+ + Phosphate | cytosol | 6.3.4.4 | FHY06_RS00900 or WP_019655160.1 | -
GMP reductase | GMP + 2 H+ + NADPH => IMP + NADP+ + Ammonium | cytosol | 1.7.1.7 | WP_019654690.1 | -
IMP dehydrogenase | H2O + IMP + NAD+ => H+ + NADH + Xanthosine 5'-phosphate | cytosol | 1.1.1.205 | guaB or FHY06_RS12260 or FHY06_RS22645 | -
GMP synthase | ATP + Ammonium + Xanthosine 5'-phosphate => AMP + GMP + 2 H+ + Diphosphate | cytosol | 6.3.5.2 | WP_019652041.1 | -
GMP synthase | ATP + L-Glutamine + H2O + Xanthosine 5'-phosphate => AMP + L-Glutamate + GMP + 2 H+ + Diphosphate | cytosol | 6.3.5.2 | WP_019652041.1 or guaA | -

Genes: WP_019653848.1, FHY06_RS00900, WP_019655160.1, purH, WP_019653925.1, purE, FHY06_RS05720, FHY06_RS28195, WP_019655975.1, WP_019653151.1, WP_019654704.1, WP_019656264.1, WP_019658377.1, WP_019654276.1, WP_019657790.1, purF, WP_019654690.1, WP_019652041.1, guaA, guaB, FHY06_RS12260, FHY06_RS22645, pyrF, pyrE, purD, WP_019654636.1, WP_019653920.1, WP_038113786.1